Benzoate degradation in Pseudomonas fragi B25
Subsystem of AGORA2 Pseudomonas fragi B25, a genome-scale metabolic model of Pseudomonas fragi B25, version 2.01. It holds 9 reactions and 10 genes.
Reactions are grouped by the subsystem they have in other AGORA2 strains.

1. 2-Oxo-2,5-dihydrofuran-5-acetate delta3-delat2-isomerase, EC 5.3.3.4
   Muconolactone <=> 5-Oxo-4,5-dihydrofuran-2-acetate  (cytoplasm)
   Genes: O5A_RS0108140
   MetaNetX MNXR3657

2. 3-oxoadipate enol-lactone hydrolase, EC 3.1.1.24
   5-Oxo-4,5-dihydrofuran-2-acetate + H2O => 3-Oxoadipate + H+  (cytoplasm)
   Genes: O5A_RS0103240
   MetaNetX MNXR4008

3. protocatechuate 3,4-dioxygenase, EC 1.13.11.3
   Protocatechuate + O2 => 3-Carboxy-cis,cis-muconate + 2 H+  (cytoplasm)
   Genes: O5A_RS0101060 or O5A_RS0101055
   MetaNetX MNXR4119

4. 2-Carboxy-2,5-dihydro-5-oxofuran-2-acetate lyase (decyclizing), EC 5.5.1.2
   2-Carboxy-2,5-dihydro-5-oxofuran-2-acetate <=> 3-Carboxy-cis,cis-muconate + H+  (cytoplasm)
   Genes: O5A_RS0103235
   MetaNetX MNXR3655

5. benzoate 1,2-dioxygenase, EC 1.14.12.10
   benzoate + H+ + NADH + O2 => cis-1,2-dihydroxycyclohexa-3,5-diene-1-carboxylate + NAD+  (cytoplasm)
   Genes: O5A_RS0108120
   MetaNetX MNXR986

6. 1,2-dihydrodihydroxybenzoate dehydrogenase, EC 1.3.1.25
   cis-1,2-dihydroxycyclohexa-3,5-diene-1-carboxylate + NAD+ => Catechol + CO2 + H+ + NADH  (cytoplasm)
   Genes: O5A_RS0108130
   MetaNetX MNXR989

7. catechol 1,2-dioxygenase, EC 1.13.11.1
   Catechol + O2 => cis,cis-Muconate + H+  (cytoplasm)
   Genes: O5A_RS0108145
   MetaNetX MNXR1048

8. Benzoate 1,2-dioxygenase, NADP, EC 1.14.12.10
   benzoate + H+ + NADPH + O2 => cis-1,2-dihydroxycyclohexa-3,5-diene-1-carboxylate + NADP+  (cytoplasm)
   Genes: O5A_RS0108120
   MetaNetX MNXR16233

9. 4-carboxymuconolactone decarboxylase, EC 4.1.1.44
   2-Carboxy-2,5-dihydro-5-oxofuran-2-acetate + H+ => 5-Oxo-4,5-dihydrofuran-2-acetate + CO2  (cytoplasm)
   Genes: O5A_RS0103245 or O5A_RS0104985
   MetaNetX MNXR228

Genes: O5A_RS0108140, O5A_RS0101060, O5A_RS0101055, O5A_RS0108120, O5A_RS0108130, O5A_RS0108145, O5A_RS0103245, O5A_RS0104985, O5A_RS0103240, O5A_RS0103235